Cardiolipin Biosynthesis CL(22:5(4Z,7Z,10Z,13Z,16Z)/18:4(6Z,9Z,12Z,15Z)/16:1(9Z)/16:0) (SMP0244663)

Organism: Homo sapiens
Category: Metabolite Pathway / Metabolic

Description
Cardiolipin (CL) is an important component of the inner mitochondrial membrane where it constitutes about 20% of the total lipid composition. It is essential for the optimal function of numerous enzymes that are involved in mitochondrial energy metabolism (Wikipedia). Cardiolipin biosynthesis occurs mainly in the mitochondria, but there also exists an alternative synthesis route for CDP-diacylglycerol that takes place in the endoplasmic reticulum. This second route may supplement this pathway. All membrane-localized enzymes are coloured dark green in the image. First, dihydroxyacetone phosphate (or glycerone phosphate) from glycolysis is used by the cytosolic enzyme glycerol-3-phosphate dehydrogenase [NAD(+)] to synthesize sn-glycerol 3-phosphate. Second, the mitochondrial outer membrane enzyme glycerol-3-phosphate acyltransferase esterifies an acyl-group to the sn-1 position of sn-glycerol 3-phosphate to form 1-acyl-sn-glycerol 3-phosphate (lysophosphatidic acid or LPA). Third, the enzyme 1-acyl-sn-glycerol-3-phosphate acyltransferase converts LPA into phosphatidic acid (PA or 1,2-diacyl-sn-glycerol 3-phosphate) by esterifying an acyl-group to the sn-2 position of the glycerol backbone. PA is then transferred to the inner mitochondrial membrane to continue cardiolipin synthesis. Fourth, magnesium-dependent phosphatidate cytidylyltransferase catalyzes the conversion of PA into CDP-diacylglycerol. Fifth, CDP-diacylglycerol--glycerol-3-phosphate 3-phosphatidyltransferase synthesizes phosphatidylglycerophosphate (PGP). Sixth, phosphatidylglycerophosphatase and protein-tyrosine phosphatase dephosphorylates PGP to form phosphatidylglycerol (PG). Last, cardiolipin synthase catalyzes the synthesis of cardiolipin by transferring a phosphatidyl group from a second CDP-diacylglycerol to PG. It requires a divalent metal cation cofactor.

Reactions among these elements
1. Dihydroxyacetone phosphate + NADH => Glycerol 3-phosphate + NAD; enzyme: Glycerol-3-phosphate dehydrogenase [NAD(+)], cytoplasmic (GPD1)
2. Osbondoyl-CoA + Glycerol 3-phosphate => Coenzyme A + LysoPA(22:5(4Z,7Z,10Z,13Z,16Z)/0:0); enzyme: Glycerol-3-phosphate acyltransferase (GPAM)

Proteins
Glycerol-3-phosphate dehydrogenase [NAD(+)], cytoplasmic (GPD1, P21695); 1-Acyl-sn-glycerol-3-phosphate acyltransferase epsilon (AGPAT5, Q9NUQ2); Phosphatidate cytidylyltransferase 2 (CDS2, O95674); CDP-diacylglycerol--glycerol-3-phosphate 3-phosphatidyltransferase, mitochondrial (PGS1, Q32NB8); Phosphatidylglycerophosphatase and protein-tyrosine phosphatase 1 (PTPMT1, Q8WUK0); Cardiolipin synthase (CRLS1, Q9UJA2); Glycerol-3-phosphate acyltransferase

Genes in the diagram
GPAM

Metabolites
CDP-DG(16:1(9Z)/16:0); Coenzyme A; Cytidine monophosphate; Cytidine triphosphate; Dihydroxyacetone phosphate; Glycerol 3-phosphate; Hydrogen Ion; LysoPA(22:5(4Z,7Z,10Z,13Z,16Z)/0:0); NAD; NADH; Osbondoyl-CoA; PA(22:5(4Z,7Z,10Z,13Z,16Z)/18:4(6Z,9Z,12Z,15Z)); PG(16:0/16:0); Phosphate; Pyrophosphate; Stearidonoyl-CoA; Water

References
PMID 16678169, PMID 21173190, PMID 22409430, PMID 18238778, PMID 24549054, PMID 7772607, PMID 14702039, PMID 17974005